One subsystem of Model Exported from COBRA Toolbox (duartetorreserick/Genome-scale_metabolic_reconstruction), a genome-scale metabolic model of an organism or community that the file does not name: 6 reactions and 11 genes.
The model file names no subsystems; reactions are grouped by the subsystem or pathway that their identifiers have in BiGG, VMH, KEGG or MetaCyc, so a group may be only a fragment of its pathway.

1. Glycine:2-oxoglutarate aminotransferase, EC 2.6.1.4
   2-oxoglutarate + glycine <-> L-glutamate + glyoxylate  (cytosol)
   Genes: G_PHVUL.006G029100 [PHVUL.006G029100] or G_PHVUL.002G150800 [PHVUL.002G150800]

2. ATP:(R)-glycerate 3-phosphotransferase, EC 2.7.1.31
   ATP + (R)-glycerate -> H+ + ADP + 3-phospho-D-glycerate  (cytosol)
   Genes: G_PHVUL.005G173200 [PHVUL.005G173200]

3. D-Ribulose 1,5-bisphosphate carboxy-lyase (dimerizing), EC 1.13.11.-
   oxygen + D-ribulose-1,5-bisphosphate -> 2 H+ + 2-phosphoglycolate + 3-phospho-D-glycerate  (cytosol)

4. 2-Phosphoglycolate phosphohydrolase, EC 3.1.3.18
   H2O + 2-phosphoglycolate -> phosphate + glycolate  (cytosol)
   Genes: G_PHVUL.008G051700 [PHVUL.008G051700] or G_PHVUL.006G136400 [PHVUL.006G136400]

5. (S)-2-Hydroxy-acid:oxygen 2-oxidoreductase, EC 1.1.3.15
   oxygen + glycolate -> glyoxylate + hydrogen peroxide  (cytosol)

6. D-Glycerate:NADP+ 2-oxidoreductase, EC 1.1.1.29
   NAD+ + (R)-glycerate <-> H+ + NADH + hydroxypyruvate  (cytosol)
   Genes: G_PHVUL.007G019300 [PHVUL.007G019300] or G_PHVUL.005G002200 [PHVUL.005G002200] or G_PHVUL.010G086901 [PHVUL.010G086901] or G_PHVUL.010G087100 [PHVUL.010G087100] or G_PHVUL.010G149000 [PHVUL.010G149000] or G_PHVUL.010G087300 [PHVUL.010G087300]

Subsystem: photorespiration